Bifidobacterium_bifidum (ChildrenGutMicrobialGEMs), a genome-scale metabolic model of Bifidobacterium bifidum: subsystems with one or two reactions

- H+ + ATP + Acetate <=> Acetylphosphate + ADP in the cyrosol. ATP:acetate phosphotransferase (EC 2.7.2.1), no gene assigned.
- H+ + Acetyl-CoA + Phosphate <=> Acetylphosphate + CoA in the cyrosol. Acetyl-CoA:orthophosphate acetyltransferase (EC 2.3.1.8), no gene assigned.
Subsystem: Taurine and hypotaurine metabolism

- H+ + 4-Carboxymuconolactone => 3-oxoadipate-enol-lactone + CO2 in the cyrosol. 4-Carboxymuconolactone carboxy-lyase (EC 4.1.1.44), no gene assigned.
Subsystem: Benzoate degradation

- H+ + ATP + Lipoate <=> PPi + Lipoyl-AMP in the cyrosol. ATP:lipoate adenylyltransferase (EC 2.7.7.63), no gene assigned.
Subsystem: Lipoic acid metabolism

- D-fructose-1,6-bisphosphate <=> Glyceraldehyde3-phosphate + Glycerone-phosphate in the cyrosol. D-Fructose-1,6-bisphosphate D-glyceraldehyde-3-phosphate-lyase (EC 4.1.2.13), no gene assigned.
Subsystem: Methane metabolism

- H2O + 4-Nitrophenyl phosphate => H+ + Phosphate + PNP in the cyrosol. 4-Nitrophenyl phosphate phosphohydrolase (EC 3.1.3.1), no gene assigned.
Subsystem: Aminobenzoate degradation

- L-Alanine <=> D-Alanine in the cyrosol. L-Alanine racemase (EC 5.1.1.1), no gene assigned.
- ATP + 2 D-Alanine => H+ + ADP + Phosphate + Ala-Ala in the cyrosol. D-AlanineD-Alanine ligase (ADP-forming) (EC 6.3.2.4), no gene assigned.
Subsystem: D-Alanine metabolism

- H2O + Inositol 4-phosphate => H+ + Phosphate + L-Inositol in the cyrosol. myo-Inositol 4-phosphate phosphahydrolase (EC 3.1.3.25), no gene assigned.
- H2O + Inositol 1-phosphate => H+ + Phosphate + L-Inositol in the cyrosol. myo-Inositol 1-phosphate phosphahydrolase (EC 3.1.3.25), no gene assigned.
Subsystem: Inositol phosphate metabolism

- Acetaldehyde + CoA + NAD <=> H+ + Acetyl-CoA + NADH in the cyrosol. acetaldehyde:NAD+ oxidoreductase (CoA-acetylating) (EC 1.2.1.10), no gene assigned.
- 2-Oxoglutarate + L-Phenylalanine <=> L-Glutamate + Phenylpyruvate in the cyrosol. L-Phenylalanine:2-oxoglutarate aminotransferase (EC 2.6.1.1), no gene assigned.
Subsystem: Phenylalanine metabolism

- NAD + Glycerol <=> H+ + NADH + D-Glyceraldehyde in the cyrosol. Glycerol:NAD+ oxidoreductase (EC 1.1.1.-), no gene assigned.
- H2O + NAD + D-Glyceraldehyde => 2 H+ + NADH + Glycerate in the cyrosol. D-Glyceraldehyde:NAD+ oxidoreductase (EC 1.2.1.3), no gene assigned.
Subsystem: Glycerolipid metabolism

- H+ + ATP + CoA + Acetoacetate => PPi + AMP + Acetoacetyl-CoA in the cyrosol. Acetoacetate:CoA ligase (AMP-forming) (EC 6.2.1.16), no gene assigned.
Subsystem: Butanoate metabolism

- H2O + Cys-Gly <=> Glycine + L-Cysteine in the cyrosol. membrane alanyl aminopeptidase (EC 3.4.11.1), no gene assigned.
- L-Glutamate + Cys-Gly => H2O + GSH in the cyrosol. glutathione hydralase (periplasmic) (EC 2.3.2.2), encoded by unknown gene.
Subsystem: Glutathione metabolism

- D-fructose-1-phosphate <=> Glycerone-phosphate + D-Glyceraldehyde in the cyrosol. D-Fructose 1-phosphate D-glyceraldehyde-3-phosphate-lyase (EC 4.1.2.13), no gene assigned.
Subsystem: Fructose and mannose metabolism

- Citrate <=> Isocitrate in the cyrosol. citrate hydro-lyase (EC 4.2.1.3), no gene assigned.
Subsystem: Carbon metabolism

- H+ + NADPH + FMN => NADP + FMNH2 in the cyrosol. FMNH2:NADP+ oxidoreductase (EC 1.5.1.-), no gene assigned.
Subsystem: Butirosin and neomycin biosynthesis

- H2O + 2-Phosphoglycolate => H+ + Phosphate + Glycolate in the cyrosol. 2-Phosphoglycolate phosphohydrolase (EC 3.1.3.18), no gene assigned.
Subsystem: Glyoxylate and dicarboxylate metabolism

- Fumarate + FADH2 => Succinate + FAD in the cyrosol. Succinate:(acceptor) oxidoreductase (EC 1.3.99.1), no gene assigned.
Subsystem: Carbon fixation pathways in prokaryotes

- 2-Aminoadipate 6-semialdehyde => H+ + H2O + delta1-Piperideine-6-L-carboxylate in the cyrosol. 2-Aminoadipate 6-semialdehyde (EC 1.4.1.18), encoded by unknown gene.
Subsystem: Tropane, piperidine and pyridine alkaloid biosynthesis

- 2-Oxo-6-aminocaproate => H+ + H2O + delta1-Piperideine-2-carboxylate in the cyrosol. 6-Amino-2-oxohexanoate cyclation, encoded by unknown gene.
Subsystem: Lysine degradation

- H2O + NADP + p-Hydroxybenzaldehyde => 2 H+ + NADPH + 4-Hydroxybenzoate in the cyrosol. 4-Hydroxybenzaldehyde:NADP+ oxidoreductase (EC 1.2.1.7), encoded by unknown gene.
Subsystem: Toluene degradation

- 3 H+ + 2 NADH + L-Histidine => H2O + 2 NAD + L-Histidinol in the cyrosol. L-Histidinol:NAD+ oxidoreductase (EC 1.1.1.23), encoded by unknown gene.
Subsystem: Biosynthesis of amino acids

- CO2 + Acetyl-CoA + NADPH => CoA + NADP + 3-Oxopropanoate in the cyrosol. 3-Oxopropanoate:NADP+ oxidoreductase (decarboxylating, (EC 1.2.1.18), encoded by unknown gene.
- L-Alanine + 3-Oxopropanoate => Pyruvate + beta-Alanine in the cyrosol. L-Alanine:3-oxopropanoate aminotransferase (EC 2.6.1.18), encoded by unknown gene.
Subsystem: beta-Alanine metabolism